Pool reactions in Homo sapiens
Subsystem of blankName (saracardoso/Metabolic_Models), a genome-scale metabolic model of Homo sapiens. It holds 25 reactions and 19 genes.

reaction | equation | compartment | EC | gene rule | PMID
MAR00010 | 1-acylglycerol-VLDL pool + H2O => glycerol + fatty acid-VLDL pool | cytosol | 3.1.1.23 | MGLL or ABHD12 or ABHD6 | - Closed in the default model.
MAR00011 | 0.5 fatty acid-chylomicron pool + 0.5 fatty acid-VLDL pool => fatty acid-uptake pool | extracellular | - | - | - Closed in the default model.
MAR00012 | fatty acid-uptake pool => 0.0001 (10Z)-heptadecenoic acid + 0.0001 (11Z,14Z)-eicosadienoic acid + 0.0001 (11Z,14Z,17Z)-eicosatrienoic acid + 0.0001 (13Z)-eicosenoic acid + 0.0001 (13Z)-octadecenoic acid + 0.0001 (13Z,16Z)-docosadienoic acid + 0.0001 (4Z,7Z,10Z,13Z,16Z)-DPA + 0.0001 (6Z,9Z)-octadecadienoic acid + 0.0001 (6Z,9Z,12Z,15Z,18Z)-TPA + 0.0001 (6Z,9Z,12Z,15Z,18Z,21Z)-THA + 0.0001 (7Z)-octadecenoic acid + 0.0001 (7Z)-tetradecenoic acid + 0.0001 (9E)-tetradecenoic acid + 0.0001 (9Z,12Z,15Z,18Z)-TTA + 0.0001 (9Z,12Z,15Z,18Z,21Z)-TPA + 0.0001 10,13,16,19-docosatetraenoic acid + 0.0001 10,13,16-docosatriynoic acid + 0.0001 12,15,18,21-tetracosatetraenoic acid + 0.0001 13,16,19-docosatrienoic acid + 0.0001 7-palmitoleic acid + 0.0001 8,11-eicosadienoic acid + 0.0001 9-eicosenoic acid + 0.0001 9-heptadecylenic acid + 0.0001 adrenic acid + 0.0082 arachidonate + 0.0001 behenic acid + 0.0001 cerotic acid + 0.0001 cis-cetoleic acid + 0.0001 cis-erucic acid + 0.0001 cis-gondoic acid + 0.0001 cis-vaccenic acid + 0.0041 DHA + 0.002 dihomo-gamma-linolenate + 0.0001 DPA + 0.0001 eicosanoate + 0.0001 elaidate + 0.001 EPA + 0.0001 gamma-linolenate + 0.0001 henicosanoic acid + 0.0001 lauric acid + 0.0001 lignocerate + 0.1535 linoleate + 0.0092 linolenate + 0.0001 margaric acid + 0.0001 mead acid + 0.0338 myristic acid + 0.0001 nervonic acid + 0.0001 nonadecylic acid + 0.3837 oleate + 0.0001 omega-3-arachidonic acid + 0.3015 palmitate + 0.0522 palmitolate + 0.0001 pentadecylic acid + 0.0001 physeteric acid + 0.046 stearate + 0.0001 stearidonic acid + 0.0001 tricosanoic acid + 0.0001 tridecylic acid + 0.0001 ximenic acid | extracellular | - | - | - Closed in the default model.
MAR00013 | HDL => 20 cholesterol + 160 cholesterol-ester pool + HDL remnant | extracellular | 3.1.1.34 | LPL | -
MAR00014 | LDL => 680 cholesterol + 1515 cholesterol-ester pool + LDL remnant | extracellular | 3.1.1.34 | LPL | -
MAR00477 | 2 bile-PC pool + PC-LD pool + PE-LD pool => phospholipids extracellular pool | extracellular | - | - | - Closed in the default model.
MAR01185 | 4(R)-hydroxy-dodec-(6Z)-enoate + CoA => (2E)-dodecenoyl-CoA + H+ + O2 | mitochondria | - | - | -
MAR01227 | 4(S)-hydroxy-dodec-(6Z)-enoate + CoA => (2E)-dodecenoyl-CoA + H+ + O2 | mitochondria | - | - | -
MAR05233 | HDL remnant => 2 apoA1 + 30 H+ + 90 PC-LD pool + 25 PE-LD pool + 30 PS-LD pool + 75 SM pool | lysosome | - | - | - Closed in the default model.
MAR05234 | 2 apoA1 + 20 cholesterol + 160 cholesterol-ester pool + 30 H+ + 90 PC-LD pool + 25 PE-LD pool + 30 PS-LD pool + 75 SM pool => HDL | endoplasmic reticulum | - | - | - Closed in the default model.
MAR05238 | LDL remnant => 25 2-lysolecithin pool + apoB100 + 110 CDP-diacylglycerol-LD-PI pool + 220 H+ + 425 PC-LD pool + 30 PE-LD pool + 160 SM pool | lysosome | - | - | -
MAR05239 | 25 2-lysolecithin pool + apoB100 + 110 CDP-diacylglycerol-LD-PI pool + 680 cholesterol + 1515 cholesterol-ester pool + 220 H+ + 425 PC-LD pool + 30 PE-LD pool + 160 SM pool => LDL | endoplasmic reticulum | - | - | - Closed in the default model.
MAR05243 | VLDL remnant => 165 2-lysolecithin pool + apoB100 + 7 apoE + 500 cholesterol + 1645 cholesterol-ester pool + H+ + 2165 PC-LD pool + 185 PE-LD pool + PI pool + 755 SM pool | lysosome | - | - | - Closed in the default model.
cholesterol-ester pool formation and breakdown | cholesterol-ester pool <=> 0.0004 cholesterol-ester-10,13,16,19-docosa + 0.0004 cholesterol-ester-10,13,16-docosa + 0.0004 cholesterol-ester-10-hepta + 0.0004 cholesterol-ester-11,14,17-eico + 0.0004 cholesterol-ester-11,14-eicosa + 0.0004 cholesterol-ester-11-docose + 0.0004 cholesterol-ester-11-eico + 0.0004 cholesterol-ester-12,15,18,21-tetracosa + 0.0004 cholesterol-ester-13,16,19-doco + 0.0004 cholesterol-ester-13,16-docosa + 0.0004 cholesterol-ester-13-docose + 0.0004 cholesterol-ester-13-eicose + 0.0004 cholesterol-ester-13-octade + 0.0004 cholesterol-ester-15-tetra + 0.0278 cholesterol-ester-4,7,10,13,16,19-doco + 0.0038 cholesterol-ester-4,7,10,13,16-docosa + 0.0116 cholesterol-ester-5,8,11,14,17-eico + 0.0004 cholesterol-ester-5,8,11-eico + 0.0004 cholesterol-ester-5-tetra + 0.0004 cholesterol-ester-6,9,12,15,18,21-tetra + 0.0004 cholesterol-ester-6,9,12,15,18-tetraco + 0.0025 cholesterol-ester-6,9,12,15-octa + 0.0004 cholesterol-ester-6,9-octa + 0.0059 cholesterol-ester-7,10,13,16,19-docosa + 0.0014 cholesterol-ester-7,10,13,16-docosa + 0.0004 cholesterol-ester-7-hexa + 0.0004 cholesterol-ester-7-octade + 0.0004 cholesterol-ester-7-tetrade + 0.0115 cholesterol-ester-8,11,14,17-eico + 0.0004 cholesterol-ester-8,11-eico + 0.0004 cholesterol-ester-9,12,15,18,21-tetra + 0.0004 cholesterol-ester-9,12,15,18-tetraco + 0.0004 cholesterol-ester-9-eicose + 0.0004 cholesterol-ester-9-heptade + 0.0004 cholesterol-ester-9-octa + 0.0004 cholesterol-ester-9-tetrade + 0.1083 cholesterol-ester-arach + 0.025 cholesterol-ester-cis-vac + 0.0215 cholesterol-ester-dihomo-gamma + 0.0004 cholesterol-ester-docosa + 0.0004 cholesterol-ester-eico + 0.0029 cholesterol-ester-gamma-lin + 0.0004 cholesterol-ester-heneico + 0.0004 cholesterol-ester-hepta + 0.0004 cholesterol-ester-hexacosa + 0.0004 cholesterol-ester-hexecose + 0.0004 cholesterol-ester-laur + 0.1915 cholesterol-ester-lin + 0.0084 cholesterol-ester-linolen + 0.0133 cholesterol-ester-myrist + 0.0004 cholesterol-ester-nanode + 0.1545 cholesterol-ester-ol + 0.222 cholesterol-ester-palm + 0.0219 cholesterol-ester-palmn + 0.0004 cholesterol-ester-penta + 0.1498 cholesterol-ester-stea + 0.0004 cholesterol-ester-tetraco + 0.0004 cholesterol-ester-trico + 0.0004 cholesterol-ester-tridec | lysosome | - | - | -
MAR05244 | 165 2-lysolecithin pool + apoB100 + 7 apoE + 500 cholesterol + 1645 cholesterol-ester pool + H+ + 2165 PC-LD pool + 185 PE-LD pool + PI pool + 755 SM pool + 10385 TAG-VLDL pool => VLDL | endoplasmic reticulum | - | - | - Closed in the default model.
MAR05247 | chylomicron remnant => 2-lysolecithin pool + apoB48 + apoE + 2 cholesterol + 3 cholesterol-ester pool + 2 H+ + PC-LD pool + PE-LD pool + PI pool + PS-LD pool + SM pool + 90 TAG-chylomicron pool | lysosome | - | - | - Closed in the default model.
MAR09022 | TAG-extraction => 0.5 TAG-chylomicron pool + 0.5 TAG-VLDL pool | extracellular | - | - | -
1-acylglycerol-3-phosphate pool formation and breakdown | 1-acylglycerol-3P pool <=> 0.0004 1-acylglycerol-3P-10,13,16,19-doco + 0.0004 1-acylglycerol-3P-10,13,16-docosa + 0.0004 1-acylglycerol-3P-10-heptade + 0.0004 1-acylglycerol-3P-11,14,17-eico + 0.0004 1-acylglycerol-3P-11,14-eicosa + 0.0004 1-acylglycerol-3P-11-docose + 0.0004 1-acylglycerol-3P-11-eico + 0.0004 1-acylglycerol-3P-12,15,18,21-tetra + 0.0004 1-acylglycerol-3P-13,16,19-doco + 0.0004 1-acylglycerol-3P-13,16-docosa + 0.0004 1-acylglycerol-3P-13-docose + 0.0004 1-acylglycerol-3P-13-eicose + 0.0004 1-acylglycerol-3P-13-octade + 0.0004 1-acylglycerol-3P-15-tetra + 0.0278 1-acylglycerol-3P-4,7,10,13,16,19-doco + 0.0038 1-acylglycerol-3P-4,7,10,13,16-docosa + 0.0116 1-acylglycerol-3P-5,8,11,14,17-eico + 0.0004 1-acylglycerol-3P-5,8,11-eico + 0.0004 1-acylglycerol-3P-5-tetrade + 0.0004 1-acylglycerol-3P-6,9,12,15,18,21-tetra + 0.0004 1-acylglycerol-3P-6,9,12,15,18-tetraco + 0.0025 1-acylglycerol-3P-6,9,12,15-octa + 0.0004 1-acylglycerol-3P-6,9-octa + 0.0059 1-acylglycerol-3P-7,10,13,16,19-docosa + 0.0014 1-acylglycerol-3P-7,10,13,16-docosa + 0.0004 1-acylglycerol-3P-7-hexade + 0.0004 1-acylglycerol-3P-7-octade + 0.0004 1-acylglycerol-3P-7-tetrade + 0.0115 1-acylglycerol-3P-8,11,14,17-eico + 0.0004 1-acylglycerol-3P-8,11-eico + 0.0004 1-acylglycerol-3P-9,12,15,18,21-tetra + 0.0004 1-acylglycerol-3P-9,12,15,18-tetraco + 0.0004 1-acylglycerol-3P-9-eicose + 0.0004 1-acylglycerol-3P-9-heptade + 0.0004 1-acylglycerol-3P-9-octade + 0.0004 1-acylglycerol-3P-9-tetrade + 0.1083 1-acylglycerol-3P-arach + 0.025 1-acylglycerol-3P-cis-vac + 0.0215 1-acylglycerol-3P-dihomo-gamma + 0.0004 1-acylglycerol-3P-docosa + 0.0004 1-acylglycerol-3P-eico + 0.0029 1-acylglycerol-3P-gamma-lin + 0.0004 1-acylglycerol-3P-heneico + 0.0004 1-acylglycerol-3P-heptade + 0.0004 1-acylglycerol-3P-hexacosa + 0.0004 1-acylglycerol-3P-hexecose + 0.0004 1-acylglycerol-3P-laur + 0.1915 1-acylglycerol-3P-lin + 0.0084 1-acylglycerol-3P-linolen + 0.0133 1-acylglycerol-3P-myrist + 0.0004 1-acylglycerol-3P-nanode + 0.1545 1-acylglycerol-3P-ol + 0.222 1-acylglycerol-3P-palm + 0.0219 1-acylglycerol-3P-palmn + 0.0004 1-acylglycerol-3P-pentade + 0.1498 1-acylglycerol-3P-stea + 0.0004 1-acylglycerol-3P-tetraco + 0.0004 1-acylglycerol-3P-trico + 0.0004 1-acylglycerol-3P-tridec | cytosol | - | - | -
MAR00561 | 0.0001 1-acylglycerol-3P-10,13,16,19-doco + 0.0001 1-acylglycerol-3P-10,13,16-docosa + 0.0001 1-acylglycerol-3P-10-heptade + 0.0001 1-acylglycerol-3P-11,14,17-eico + 0.0001 1-acylglycerol-3P-11,14-eicosa + 0.0001 1-acylglycerol-3P-11-docose + 0.0001 1-acylglycerol-3P-11-eico + 0.0001 1-acylglycerol-3P-12,15,18,21-tetra + 0.0001 1-acylglycerol-3P-13,16,19-doco + 0.0001 1-acylglycerol-3P-13,16-docosa + 0.0001 1-acylglycerol-3P-13-docose + 0.0001 1-acylglycerol-3P-13-eicose + 0.0001 1-acylglycerol-3P-13-octade + 0.0001 1-acylglycerol-3P-15-tetra + 0.0081 1-acylglycerol-3P-4,7,10,13,16,19-doco + 0.0016 1-acylglycerol-3P-4,7,10,13,16-docosa + 0.0003 1-acylglycerol-3P-5,8,11,14,17-eico + 0.0001 1-acylglycerol-3P-5,8,11-eico + 0.0001 1-acylglycerol-3P-5-tetrade + 0.0001 1-acylglycerol-3P-6,9,12,15,18,21-tetra + 0.0001 1-acylglycerol-3P-6,9,12,15,18-tetraco + 0.0025 1-acylglycerol-3P-6,9,12,15-octa + 0.0001 1-acylglycerol-3P-6,9-octa + 0.0018 1-acylglycerol-3P-7,10,13,16,19-docosa + 0.0032 1-acylglycerol-3P-7,10,13,16-docosa + 0.0229 1-acylglycerol-3P-7-hexade + 0.0001 1-acylglycerol-3P-7-octade + 0.0001 1-acylglycerol-3P-7-tetrade + 0.0001 1-acylglycerol-3P-8,11,14,17-eico + 0.0001 1-acylglycerol-3P-8,11-eico + 0.0001 1-acylglycerol-3P-9,12,15,18,21-tetra + 0.0001 1-acylglycerol-3P-9,12,15,18-tetraco + 0.0001 1-acylglycerol-3P-9-eicose + 0.0001 1-acylglycerol-3P-9-heptade + 0.0001 1-acylglycerol-3P-9-octade + 0.0001 1-acylglycerol-3P-9-tetrade + 0.0521 1-acylglycerol-3P-arach + 0.0217 1-acylglycerol-3P-cis-vac + 0.0023 1-acylglycerol-3P-dihomo-gamma + 0.0001 1-acylglycerol-3P-docosa + 0.0001 1-acylglycerol-3P-eico + 0.003 1-acylglycerol-3P-gamma-lin + 0.0001 1-acylglycerol-3P-heneico + 0.0001 1-acylglycerol-3P-heptade + 0.0001 1-acylglycerol-3P-hexacosa + 0.0001 1-acylglycerol-3P-hexecose + 0.0001 1-acylglycerol-3P-laur + 0.281 1-acylglycerol-3P-lin + 0.0119 1-acylglycerol-3P-linolen + 0.0024 1-acylglycerol-3P-myrist + 0.0001 1-acylglycerol-3P-nanode + 0.4226 1-acylglycerol-3P-ol + 0.12 1-acylglycerol-3P-palm + 0.0001 1-acylglycerol-3P-palmn + 0.0001 1-acylglycerol-3P-pentade + 0.0384 1-acylglycerol-3P-stea + 0.0001 1-acylglycerol-3P-tetraco + 0.0001 1-acylglycerol-3P-trico + 0.0001 1-acylglycerol-3P-tridec => 1-acylglycerol-3P-bile-PC pool | cytosol | - | - | 3111757
acyl-CoA pool formation and breakdown | acyl-CoA pool => 0.0004 (10Z)-heptadecenoyl-CoA + 0.0004 (11Z)-docosenoyl-CoA + 0.0004 (11Z)-eicosenoyl-CoA + 0.0004 (11Z,14Z)-eicosadienoyl-CoA + 0.0004 (11Z,14Z,17Z)-eicosatrienoyl-CoA + 0.0004 (13Z)-docosenoyl-CoA + 0.0004 (13Z)-eicosenoyl-CoA + 0.0004 (13Z)-octadecenoyl-CoA + 0.0004 (13Z,16Z)-docosadienoyl-CoA + 0.0004 (15Z)-tetracosenoyl-CoA + 0.0038 (4Z,7Z,10Z,13Z,16Z)-docosapentaenoyl-CoA + 0.0278 (4Z,7Z,10Z,13Z,16Z,19Z)-docosahexaenoyl-CoA + 0.0004 (5Z,8Z,11Z)-eicosatrienoyl-CoA + 0.0116 (5Z,8Z,11Z,14Z,17Z)-eicosapentaenoyl-CoA + 0.0004 (6Z,9Z)-octadecadienoyl-CoA + 0.0025 (6Z,9Z,12Z,15Z)-octadecatetraenoyl-CoA + 0.0004 (6Z,9Z,12Z,15Z,18Z)-tetracosapentaenoyl-CoA + 0.0004 (6Z,9Z,12Z,15Z,18Z,21Z)-tetracosahexaenoyl-CoA + 0.0004 (7Z)-octadecenoyl-CoA + 0.0004 (7Z)-tetradecenoyl-CoA + 0.0014 (7Z,10Z,13Z,16Z)-docosatetraenoyl-CoA + 0.0059 (7Z,10Z,13Z,16Z,19Z)-docosapentaenoyl-CoA + 0.0004 (8Z,11Z)-eicosadienoyl-CoA + 0.0115 (8Z,11Z,14Z,17Z)-eicosatetraenoyl-CoA + 0.0004 (9E)-octadecenoyl-CoA + 0.0004 (9E)-tetradecenoyl-CoA + 0.0004 (9Z,12Z,15Z,18Z)-tetracosatetraenoyl-CoA + 0.0004 (9Z,12Z,15Z,18Z,21Z)-tetracosapentaenoyl-CoA + 0.0004 10,13,16,19-docosatetraenoyl-CoA + 0.0004 10,13,16-docosatrienoyl-CoA + 0.0004 12,15,18,21-tetracosatetraenoyl-CoA + 0.0004 13,16,19-docosatrienoyl-CoA + 0.0004 5-tetradecenoyl-CoA + 0.0004 7-hexadecenoyl-CoA + 0.0004 9-eicosenoyl-CoA + 0.0004 9-heptadecenoyl-CoA + 0.1083 arachidonyl-CoA + 0.025 cis-vaccenoyl-CoA + 0.0215 dihomo-gamma-linolenoyl-CoA + 0.0004 docosanoyl-CoA + 0.0004 eicosanoyl-CoA + 0.0029 gamma-linolenoyl-CoA + 0.0004 heneicosanoyl-CoA + 0.0004 heptadecanoyl-CoA + 0.0004 hexacosanoyl-CoA + 0.0004 hexacosenoyl-CoA + 0.0004 lauroyl-CoA + 0.0084 linolenoyl-CoA + 0.1915 linoleoyl-CoA + 0.0133 myristoyl-CoA + 0.0004 nonadecanoyl-CoA + 0.1545 oleoyl-CoA + 0.0219 palmitoleoyl-CoA + 0.222 palmitoyl-CoA + 0.0004 pentadecanoyl-CoA + 0.1498 stearoyl-CoA + 0.0004 tetracosanoyl-CoA + 0.0004 tricosanoyl-CoA + 0.0004 tridecanoyl-CoA | cytosol | - | - | - Closed in the default model.
MAR00553 | 0.0001 (10Z)-heptadecenoyl-CoA + 0.0001 (11Z)-docosenoyl-CoA + 0.0001 (11Z)-eicosenoyl-CoA + 0.0001 (11Z,14Z)-eicosadienoyl-CoA + 0.0001 (11Z,14Z,17Z)-eicosatrienoyl-CoA + 0.0001 (13Z)-docosenoyl-CoA + 0.0001 (13Z)-eicosenoyl-CoA + 0.0001 (13Z)-octadecenoyl-CoA + 0.0001 (13Z,16Z)-docosadienoyl-CoA + 0.0001 (15Z)-tetracosenoyl-CoA + 0.0016 (4Z,7Z,10Z,13Z,16Z)-docosapentaenoyl-CoA + 0.0081 (4Z,7Z,10Z,13Z,16Z,19Z)-docosahexaenoyl-CoA + 0.0001 (5Z,8Z,11Z)-eicosatrienoyl-CoA + 0.0003 (5Z,8Z,11Z,14Z,17Z)-eicosapentaenoyl-CoA + 0.0001 (6Z,9Z)-octadecadienoyl-CoA + 0.0025 (6Z,9Z,12Z,15Z)-octadecatetraenoyl-CoA + 0.0001 (6Z,9Z,12Z,15Z,18Z)-tetracosapentaenoyl-CoA + 0.0001 (6Z,9Z,12Z,15Z,18Z,21Z)-tetracosahexaenoyl-CoA + 0.0001 (7Z)-octadecenoyl-CoA + 0.0001 (7Z)-tetradecenoyl-CoA + 0.0032 (7Z,10Z,13Z,16Z)-docosatetraenoyl-CoA + 0.0018 (7Z,10Z,13Z,16Z,19Z)-docosapentaenoyl-CoA + 0.0001 (8Z,11Z)-eicosadienoyl-CoA + 0.0001 (8Z,11Z,14Z,17Z)-eicosatetraenoyl-CoA + 0.0001 (9E)-octadecenoyl-CoA + 0.0001 (9E)-tetradecenoyl-CoA + 0.0001 (9Z,12Z,15Z,18Z)-tetracosatetraenoyl-CoA + 0.0001 (9Z,12Z,15Z,18Z,21Z)-tetracosapentaenoyl-CoA + 0.0001 10,13,16,19-docosatetraenoyl-CoA + 0.0001 10,13,16-docosatrienoyl-CoA + 0.0001 12,15,18,21-tetracosatetraenoyl-CoA + 0.0001 13,16,19-docosatrienoyl-CoA + 0.0001 5-tetradecenoyl-CoA + 0.0229 7-hexadecenoyl-CoA + 0.0001 9-eicosenoyl-CoA + 0.0001 9-heptadecenoyl-CoA + 0.0521 arachidonyl-CoA + 0.0217 cis-vaccenoyl-CoA + 0.0023 dihomo-gamma-linolenoyl-CoA + 0.0001 docosanoyl-CoA + 0.0001 eicosanoyl-CoA + 0.003 gamma-linolenoyl-CoA + 0.0001 heneicosanoyl-CoA + 0.0001 heptadecanoyl-CoA + 0.0001 hexacosanoyl-CoA + 0.0001 hexacosenoyl-CoA + 0.0001 lauroyl-CoA + 0.0119 linolenoyl-CoA + 0.281 linoleoyl-CoA + 0.0024 myristoyl-CoA + 0.0001 nonadecanoyl-CoA + 0.4226 oleoyl-CoA + 0.0001 palmitoleoyl-CoA + 0.12 palmitoyl-CoA + 0.0001 pentadecanoyl-CoA + 0.0384 stearoyl-CoA + 0.0001 tetracosanoyl-CoA + 0.0001 tricosanoyl-CoA + 0.0001 tridecanoyl-CoA => acyl-CoA-bile-PC pool | cytosol | - | - | 3111757
cholesterol-ester pool formation and breakdown | cholesterol-ester pool <=> 0.0004 cholesterol-ester-10,13,16,19-docosa + 0.0004 cholesterol-ester-10,13,16-docosa + 0.0004 cholesterol-ester-10-hepta + 0.0004 cholesterol-ester-11,14,17-eico + 0.0004 cholesterol-ester-11,14-eicosa + 0.0004 cholesterol-ester-11-docose + 0.0004 cholesterol-ester-11-eico + 0.0004 cholesterol-ester-12,15,18,21-tetracosa + 0.0004 cholesterol-ester-13,16,19-doco + 0.0004 cholesterol-ester-13,16-docosa + 0.0004 cholesterol-ester-13-docose + 0.0004 cholesterol-ester-13-eicose + 0.0004 cholesterol-ester-13-octade + 0.0004 cholesterol-ester-15-tetra + 0.0278 cholesterol-ester-4,7,10,13,16,19-doco + 0.0038 cholesterol-ester-4,7,10,13,16-docosa + 0.0116 cholesterol-ester-5,8,11,14,17-eico + 0.0004 cholesterol-ester-5,8,11-eico + 0.0004 cholesterol-ester-5-tetra + 0.0004 cholesterol-ester-6,9,12,15,18,21-tetra + 0.0004 cholesterol-ester-6,9,12,15,18-tetraco + 0.0025 cholesterol-ester-6,9,12,15-octa + 0.0004 cholesterol-ester-6,9-octa + 0.0059 cholesterol-ester-7,10,13,16,19-docosa + 0.0014 cholesterol-ester-7,10,13,16-docosa + 0.0004 cholesterol-ester-7-hexa + 0.0004 cholesterol-ester-7-octade + 0.0004 cholesterol-ester-7-tetrade + 0.0115 cholesterol-ester-8,11,14,17-eico + 0.0004 cholesterol-ester-8,11-eico + 0.0004 cholesterol-ester-9,12,15,18,21-tetra + 0.0004 cholesterol-ester-9,12,15,18-tetraco + 0.0004 cholesterol-ester-9-eicose + 0.0004 cholesterol-ester-9-heptade + 0.0004 cholesterol-ester-9-octa + 0.0004 cholesterol-ester-9-tetrade + 0.1083 cholesterol-ester-arach + 0.025 cholesterol-ester-cis-vac + 0.0215 cholesterol-ester-dihomo-gamma + 0.0004 cholesterol-ester-docosa + 0.0004 cholesterol-ester-eico + 0.0029 cholesterol-ester-gamma-lin + 0.0004 cholesterol-ester-heneico + 0.0004 cholesterol-ester-hepta + 0.0004 cholesterol-ester-hexacosa + 0.0004 cholesterol-ester-hexecose + 0.0004 cholesterol-ester-laur + 0.1915 cholesterol-ester-lin + 0.0084 cholesterol-ester-linolen + 0.0133 cholesterol-ester-myrist + 0.0004 cholesterol-ester-nanode + 0.1545 cholesterol-ester-ol + 0.222 cholesterol-ester-palm + 0.0219 cholesterol-ester-palmn + 0.0004 cholesterol-ester-penta + 0.1498 cholesterol-ester-stea + 0.0004 cholesterol-ester-tetraco + 0.0004 cholesterol-ester-trico + 0.0004 cholesterol-ester-tridec | endoplasmic reticulum | - | - | -
MAR00031 | 0.19 1,2-diacylglycerol-LD-TAG pool + 0.0014 1-acyl-PE pool + 0.0024 1-radyl-2-acyl-sn-glycero-3-phosphocholine + 0.0006 2-lysolecithin pool + 0.005 cholesterol + 0.34 cholesterol-ester pool + 0.0008 O-1-alk-1-enyl-2-acyl-sn-glycero-3-phosphoethanolamine + 0.0092 PC-LD pool + 0.0034 PE-LD pool + 0.0016 PI pool + 0.0002 PS-LD pool + 0.0004 SM pool + 0.44 TAG-LD pool + 0.005 fatty acid pool => lipid droplet | cytosol | - | PLIN3 or FITM1 or PLIN2 or PLIN1 or PLIN4 or BSCL2 or CIDEA or FITM2 | - Closed in the default model.
MAR00032 | lipid droplet => 0.19 1,2-diacylglycerol-LD-TAG pool + 0.0014 1-acyl-PE pool + 0.0024 1-radyl-2-acyl-sn-glycero-3-phosphocholine + 0.0006 2-lysolecithin pool + 0.005 cholesterol + 0.34 cholesterol-ester pool + 0.0008 O-1-alk-1-enyl-2-acyl-sn-glycero-3-phosphoethanolamine + 0.0092 PC-LD pool + 0.0034 PE-LD pool + 0.0016 PI pool + 0.0002 PS-LD pool + 0.0004 SM pool + 0.44 TAG-LD pool + 0.005 fatty acid pool | cytosol | - | PRKACA or PRKACB or PRKACG or FABP4 or PPP1CA or PPP1CC or PPP1CB | - Closed in the default model.
Fatty acid pool formation and breakdown | fatty acid pool <=> 0.0004 (10Z)-heptadecenoic acid + 0.0004 (11Z,14Z)-eicosadienoic acid + 0.0004 (11Z,14Z,17Z)-eicosatrienoic acid + 0.0004 (13Z)-eicosenoic acid + 0.0004 (13Z)-octadecenoic acid + 0.0004 (13Z,16Z)-docosadienoic acid + 0.0038 (4Z,7Z,10Z,13Z,16Z)-DPA + 0.0004 (6Z,9Z)-octadecadienoic acid + 0.0004 (6Z,9Z,12Z,15Z,18Z)-TPA + 0.0004 (6Z,9Z,12Z,15Z,18Z,21Z)-THA + 0.0004 (7Z)-octadecenoic acid + 0.0004 (7Z)-tetradecenoic acid + 0.0004 (9E)-tetradecenoic acid + 0.0004 (9Z,12Z,15Z,18Z)-TTA + 0.0004 (9Z,12Z,15Z,18Z,21Z)-TPA + 0.0004 10,13,16,19-docosatetraenoic acid + 0.0004 10,13,16-docosatriynoic acid + 0.0004 12,15,18,21-tetracosatetraenoic acid + 0.0004 13,16,19-docosatrienoic acid + 0.0004 7-palmitoleic acid + 0.0004 8,11-eicosadienoic acid + 0.0004 9-eicosenoic acid + 0.0004 9-heptadecylenic acid + 0.0014 adrenic acid + 0.1083 arachidonate + 0.0004 behenic acid + 0.0004 cerotic acid + 0.0004 cis-cetoleic acid + 0.0004 cis-erucic acid + 0.0004 cis-gondoic acid + 0.025 cis-vaccenic acid + 0.0278 DHA + 0.0215 dihomo-gamma-linolenate + 0.0059 DPA + 0.0004 eicosanoate + 0.0004 elaidate + 0.0116 EPA + 0.0029 gamma-linolenate + 0.0004 henicosanoic acid + 0.0004 lauric acid + 0.0004 lignocerate + 0.1915 linoleate + 0.0084 linolenate + 0.0004 margaric acid + 0.0004 mead acid + 0.0133 myristic acid + 0.0004 nervonic acid + 0.0004 nonadecylic acid + 0.1545 oleate + 0.0115 omega-3-arachidonic acid + 0.222 palmitate + 0.0219 palmitolate + 0.0004 pentadecylic acid + 0.0004 physeteric acid + 0.1498 stearate + 0.0025 stearidonic acid + 0.0004 tricosanoic acid + 0.0004 tridecylic acid + 0.0004 ximenic acid | cytosol | - | - | -